De Novo Triacylglycerol Biosynthesis TG(18:1(11Z)/18:1(9Z)/20:3(5Z,8Z,11Z)) (SMP0021834, PW022709)

Organism: Homo sapiens
Category: Metabolic

Summary
A triglyceride (TG, triacylglycerol, TAG, or triacylglyceride) is an ester derived from glycerol and three fatty acids. Triglycerides are the main constituents of body fat in humans and other animals, as well as vegetable fat. They are also present in the blood to enable the bidirectional transference of adipose fat and blood glucose from the liver, and are a major component of human skin oils. (Wikipedia) De novo biosynthesis of triglycerides is also known as the phosphatidic acid pathway, and it is mainly associated with the liver and adipose tissue. All membrane-localized enzymes are coloured dark green in the image. First, dihydroxyacetone phosphate (or glycerone phosphate) from glycolysis is used by the cytosolic enzyme glycerol-3-phosphate dehydrogenase [NAD(+)] to synthesize sn-glycerol 3-phosphate. Second, the mitochondrial outer membrane enzyme glycerol-3-phosphate acyltransferase esterifies an acyl-group to the sn-1 position of sn-glycerol 3-phosphate to form 1-acyl-sn-glycerol 3-phosphate (lysophosphatidic acid or LPA). The next three steps are localized to the endoplasmic reticulum membrane. The enzyme 1-acyl-sn-glycerol-3-phosphate acyltransferase converts LPA into phosphatidic acid (1,2-diacyl-sn-glycerol 3-phosphate) by esterifying an acyl-group to the sn-2 position of the glycerol backbone. Next, magnesium-dependent phosphatidate phosphatase catalyzes the conversion of phosphatidic acid into diacylglycerol. Last, the enzyme diacylglycerol O-acyltransferase synthesizes triacylglycerol from diacylglycerol and a fatty acyl-CoA.

Reactions and transport
1. NADH + Dihydroxyacetone phosphate + Hydrogen Ion => NAD + Glycerol 3-phosphate; catalysed by Glycerol-3-phosphate dehydrogenase [NAD(+)], cytoplasmic (GPD1)
2. Glycerol 3-phosphate + cis-Vaccenoyl-CoA => Coenzyme A + LPA(18:1(11Z)/0:0); catalysed by Glycerol-3-phosphate acyltransferase 1, mitochondrial (GPAM)
3. Oleoyl-CoA + LPA(18:1(11Z)/0:0) => Coenzyme A + PA(18:1(11Z)/18:1(9Z)); catalysed by 1-acyl-sn-glycerol-3-phosphate acyltransferase alpha (AGPAT1)
4. Water + PA(18:1(11Z)/18:1(9Z)) => DG(18:1(11Z)/18:1(9Z)/0:0) + Phosphate; catalysed by Phosphatidate phosphatase LPIN1 (LPIN1)
5. DG(18:1(11Z)/18:1(9Z)/0:0) + Meadoyl-CoA => Coenzyme A + TG(18:1(11Z)/18:1(9Z)/20:3(5Z,8Z,11Z)); catalysed by Diacylglycerol O-acyltransferase 1 (DGAT1)

Linked pathways
Glycolysis via Dihydroxyacetone phosphate

Proteins
Glycerol-3-phosphate acyltransferase 1, mitochondrial (GPAM, Q9HCL2); Glycerol-3-phosphate dehydrogenase [NAD(+)], cytoplasmic (GPD1, P21695); 1-acyl-sn-glycerol-3-phosphate acyltransferase alpha (AGPAT1, Q99943); Diacylglycerol O-acyltransferase 1 (DGAT1, O75907); Phosphatidate phosphatase LPIN1 (LPIN1, Q14693)

Metabolites
Coenzyme A; DG(18:1(11Z)/18:1(9Z)/0:0); Dihydroxyacetone phosphate; Glycerol 3-phosphate; Hydrogen Ion; LPA(18:1(11Z)/0:0); Meadoyl-CoA; NAD; NADH; Oleoyl-CoA; PA(18:1(11Z)/18:1(9Z)); Phosphate; TG(18:1(11Z)/18:1(9Z)/20:3(5Z,8Z,11Z)); Water; cis-Vaccenoyl-CoA

References
PMID 18238778, PMID 21873652, PMID 16214399, PMID 8944226, PMID 24549054, PMID 7772607, PMID 14702039, PMID 17974005